Membrane bioenergetics in Granulicatella adiacens ATCC 49175
Subsystem of EMBL GEMs Granulicatella adiacens ATCC 49175, a genome-scale metabolic model of Granulicatella adiacens ATCC 49175. It holds 3 reactions and 2 genes.
The model file names no subsystems; reactions are grouped by the subsystem or pathway that their identifiers have in BiGG, VMH, KEGG or MetaCyc, so a group may be only a fragment of its pathway.

1. FMN reductase  NADPH dependent (FMNRy)
   FMN + H+ + NADPH => NADP+ + Flavin mononucleotide reduced  (cytosol)
   Genes: K8O88_RS02180 [WP_005607116_1]

2. NADH dehydrogenase  Menaquinone 7  no proton (NADH4)
   H+ + NADH + Menaquinone 7 => NAD+ + Menaquinol 7  (cytosol)
   Genes: K8O88_RS06545 [WP_005606070_1]

3. Nitrate reductase (NTR3B)
   2 H+ [cytosol] + Nitrate [cytosol] + Menaquinol 7 [cytosol] => H2O [cytosol] + Nitrite [cytosol] + 2 H+ [extracellular space] + Menaquinone 7 [cytosol]